agita_genomic (mishakula-group/Dechloromonas_agitata_GSM): L-phenylalanine biosynthesis III (cytosolic, plants)
Organism: an organism or community that the file does not name
6 reactions and 2 genes.

1. L-arogenate hydro-lyase (decarboxylating; L-phenylalanine-forming), EC 4.2.1.51
   H+-c0 + Pretyrosine-c0 → H2O-c0 + CO2-c0 + L-Phenylalanine-c0  (cytosol)
   Genes: NZ_KI912532_1_3332689_3331628

2. L-Phenylalanine:2-oxoglutarate aminotransferase, EC 2.6.1.57
   2-Oxoglutarate-c0 + L-Phenylalanine-c0 ⇌ L-Glutamate-c0 + Phenylpyruvate-c0  (cytosol)
   Genes: NZ_KI912532_1_2686672_2685488

3. L-tyrosine:2-oxoglutarate aminotransferase, EC 2.6.1.57
   2-Oxoglutarate-c0 + L-Tyrosine-c0 ⇌ L-Glutamate-c0 + p-hydroxyphenylpyruvate-c0  (cytosol)
   Genes: NZ_KI912532_1_2686672_2685488

4. R07396, EC 2.6.1.57
   L-Glutamate-c0 + 4-methylthio 2-oxobutyrate-c0 ⇌ 2-Oxoglutarate-c0 + L-Methionine-c0  (cytosol)
   Genes: NZ_KI912532_1_2686672_2685488

5. L-arogenate:2-oxoglutarate aminotransferase, EC 2.6.1.57
   Oxaloacetate-c0 + Pretyrosine-c0 ⇌ L-Aspartate-c0 + Prephenate-c0  (cytosol)
   Genes: NZ_KI912532_1_2686672_2685488

6. prephenate hydro-lyase (decarboxylating; phenylpyruvate-forming), EC 4.2.1.51
   H+-c0 + Prephenate-c0 → H2O-c0 + CO2-c0 + Phenylpyruvate-c0  (cytosol)
   Genes: NZ_KI912532_1_3332689_3331628